ModelinRefCondition_dgdg183_6_9_12_c (bgoli/cbmpy-dev): Galactolipids metabolism
Organism: an organism or community that the file does not name
23 reactions.
The model file names no subsystems; reactions are grouped by the subsystem or pathway that their identifiers have in BiGG, VMH, KEGG or MetaCyc, so a group may be only a fragment of its pathway.

1. Phosphatidate phosphatase (n-C18_3)
   H2O + 1,2-dioctadec-6-9-12-trienoyl-sn-glycerol 3-phosphate → Phosphate + 1,2-Diacyl-sn-glycerol (dioctadec-6-9-12-trienoyl, n-C18_3)  (cytosol)

2. UDPgalactose_1,2-diacylglycerol 3-beta-D-galactosyltransferase (n-C18_3)
   UDPgalactose + 1,2-Diacyl-sn-glycerol (dioctadec-6-9-12-trienoyl, n-C18_3) → H+ + UDP + 1,2-Diacyl-3-beta-D-galactosyl-sn-glycerol (n-C18_3)  (cytosol)

3. digalactosyldiacylglycerol synthase (n-C18_3)
   UDPgalactose + 1,2-Diacyl-3-beta-D-galactosyl-sn-glycerol (n-C18_3) → UDP + Digalactosyl-diacylglycerol(n-C18_3)  (cytosol)

4. Phosphatidate phosphatase (n-C18_1)
   H2O + 1,2-dioctadec-9-enoyl-sn-glycerol 3-phosphate → Phosphate + 1,2-Diacyl-sn-glycerol (dioctadec-9-enoyl, n-C18_1)  (cytosol)

5. UDPgalactose_1,2-diacylglycerol 3-beta-D-galactosyltransferase (n-C18_1)
   UDPgalactose + 1,2-Diacyl-sn-glycerol (dioctadec-9-enoyl, n-C18_1) → H+ + UDP + 1,2-Diacyl-3-beta-D-galactosyl-sn-glycerol (n-C18_1)  (cytosol)

6. digalactosyldiacylglycerol synthase (n-C18_1)
   UDPgalactose + 1,2-Diacyl-3-beta-D-galactosyl-sn-glycerol (n-C18_1) → UDP + Digalactosyl-diacylglycerol(n-C18_1)  (cytosol)

7. Phosphatidate phosphatase (n-C18_4)
   H2O + 1,2-dioctadec-6-9-12-15-tetraenoyl-sn-glycerol 3-phosphate → Phosphate + 1,2-Diacyl-sn-glycerol (dioctadec-6-9-12-15-tetraenoyl, n-C18_4)  (cytosol)

8. UDPgalactose_1,2-diacylglycerol 3-beta-D-galactosyltransferase (n-C18_4)
   UDPgalactose + 1,2-Diacyl-sn-glycerol (dioctadec-6-9-12-15-tetraenoyl, n-C18_4) → H+ + UDP + 1,2-Diacyl-3-beta-D-galactosyl-sn-glycerol (n-C18_4)  (cytosol)

9. digalactosyldiacylglycerol synthase (n-C18_4)
   UDPgalactose + 1,2-Diacyl-3-beta-D-galactosyl-sn-glycerol (n-C18_4) → UDP + Digalactosyl-diacylglycerol(n-C18_4)  (cytosol)

10. Phosphatidate phosphatase (n-C18_2)
   H2O + 1,2-dioctadec-9-12-dienoyl-sn-glycerol 3-phosphate → Phosphate + 1,2-Diacyl-sn-glycerol (dioctadec-9-12-dienoyl, n-C18_2)  (cytosol)

11. UDPgalactose_1,2-diacylglycerol 3-beta-D-galactosyltransferase (n-C18_2)
   UDPgalactose + 1,2-Diacyl-sn-glycerol (dioctadec-9-12-dienoyl, n-C18_2) → H+ + UDP + 1,2-Diacyl-3-beta-D-galactosyl-sn-glycerol (n-C18_2)  (cytosol)

12. digalactosyldiacylglycerol synthase (n-C18_2)
   UDPgalactose + 1,2-Diacyl-3-beta-D-galactosyl-sn-glycerol (n-C18_2) → UDP + Digalactosyl-diacylglycerol(n-C18_2)  (cytosol)

13. UDPgalactose_1,2-diacylglycerol 3-beta-D-galactosyltransferase (n-C16_0)
   UDPgalactose + 1,2-Diacyl-sn-glycerol (dihexadecanoyl, n-C16_0) → H+ + 1,2-Diacyl-3-beta-D-galactosyl-sn-glycerol (n-C16) + UDP  (cytosol)

14. digalactosyldiacylglycerol synthase (n-C16_0)
   UDPgalactose + 1,2-Diacyl-3-beta-D-galactosyl-sn-glycerol (n-C16) → Digalactosyl-diacylglycerol(n-C16) + UDP  (cytosol)

15. UDPgalactose_1,2-diacylglycerol 3-beta-D-galactosyltransferase (n-C16_1)
   UDPgalactose + 1,2-Diacyl-sn-glycerol (dihexadec-9-enoyl, n-C16_1) → H+ + UDP + 1,2-Diacyl-3-beta-D-galactosyl-sn-glycerol (n-C16_1)  (cytosol)

16. digalactosyldiacylglycerol synthase (n-C16_1)
   UDPgalactose + 1,2-Diacyl-3-beta-D-galactosyl-sn-glycerol (n-C16_1) → UDP + Digalactosyl-diacylglycerol(n-C16_1)  (cytosol)

17. UDPgalactose_1,2-diacylglycerol 3-beta-D-galactosyltransferase (n-C18_1)
   UDPgalactose + 1,2-Diacyl-sn-glycerol (dioctadec-11-enoyl, n-C18_1) → H+ + UDP + 1,2-Diacyl-3-beta-D-galactosyl-sn-glycerol (n-C18_1)  (cytosol)

18. digalactosyldiacylglycerol synthase (n-C18_1)
   UDPgalactose + 1,2-Diacyl-3-beta-D-galactosyl-sn-glycerol (n-C18_1) → UDP + Digalactosyl-diacylglycerol(n-C18_1)  (cytosol)

19. UDPgalactose_1,2-diacylglycerol 3-beta-D-galactosyltransferase (n-C18_0)
   UDPgalactose + 1,2-Diacyl-sn-glycerol (dioctadecanoyl, n-C18_0) → H+ + UDP + 1,2-Diacyl-3-beta-D-galactosyl-sn-glycerol (n-C18_0)  (cytosol)

20. digalactosyldiacylglycerol synthase (n-C18_0)
   UDPgalactose + 1,2-Diacyl-3-beta-D-galactosyl-sn-glycerol (n-C18_0) → UDP + Digalactosyl-diacylglycerol(n-C18_0)  (cytosol)

21. Phosphatidate phosphatase (n-C18_3)
   H2O + 1,2-dioctadec-9-12-15-trienoyl-sn-glycerol 3-phosphate → Phosphate + 1,2-Diacyl-sn-glycerol (dioctadec-9-12-15-trienoyl, n-C18_3)  (cytosol)

22. UDPgalactose_1,2-diacylglycerol 3-beta-D-galactosyltransferase (n-C18_3)
   UDPgalactose + 1,2-Diacyl-sn-glycerol (dioctadec-9-12-15-trienoyl, n-C18_3) → H+ + UDP + 1,2-Diacyl-3-beta-D-galactosyl-sn-glycerol (n-C18_3)  (cytosol)

23. digalactosyldiacylglycerol synthase (n-C18_3)
   UDPgalactose + 1,2-Diacyl-3-beta-D-galactosyl-sn-glycerol (n-C18_3) → UDP + Digalactosyl-diacylglycerol(n-C18_3)  (cytosol)